One subsystem of EMBL GEMs Acidaminococcus fermentans DSM 20731, a genome-scale metabolic model of Acidaminococcus fermentans DSM 20731: 4 reactions and 1 gene.
The model file names no subsystems; reactions are grouped by the subsystem or pathway that their identifiers have in BiGG, VMH, KEGG or MetaCyc, so a group may be only a fragment of its pathway.

reaction | equation | compartment | EC | gene rule | PMID
2 Methylprop 2 enoyl CoA  2 Methylbut 2 enoyl CoA | H2O + Trans-2-Methylbut-2-enoyl-CoA <-> (S)-3-Hydroxy-2-methylbutyryl-CoA | cytosol | 4.2.1.17 | - | -
3 hydroxyacyl CoA dehydrogenase  2 Methylacetoacetyl CoA | NAD+ + (S)-3-Hydroxy-2-methylbutyryl-CoA <-> H+ + NADH + 2-Methyl-3-acetoacetyl-CoA | cytosol | 1.1.1.35 | - | -
2-Methylacetyl-CoA thiolase | CoA + 2-Methyl-3-acetoacetyl-CoA -> Acetyl-CoA + Propanoyl-CoA | cytosol | 2.3.1.9 | ACFER_RS07525 [WP_012938822_1] | -
2-oxoisovalerate dehydrogenase (acylating; 3-methyl-2-oxopentanoate) | (S)-3-Methyl-2-oxopentanoate + CoA + NAD+ -> CO2 + NADH + 2-Methylbutanoyl-CoA | cytosol | 1.2.1.25 | - | -

Subsystem: Valine, leucine and isoleucine degradation